MetaCyc:guanosine ribonucleotides de novo biosynthesis in an organism or community that the file does not name
Subsystem of Model Exported from COBRA Toolbox (emilpaulitz/PCM), a genome-scale metabolic model of an organism or community that the file does not name. It holds 5 reactions and 1 gene.

- Adenosine 5-triphosphate + Guanosine diphosphate → Adenosine 5-diphosphate + Guanosine triphosphate in the chloroplast. ATP:GDP phosphotransferase (EC 2.7.4.6), encoded by ATTsu_0_5G62040.
- Adenosine 5-diphosphate + 2 H+, proton + Guanosine diphosphate → Adenosine 5-triphosphate + GMP in the chloroplast. ATP:GMP phosphotransferase (reversible), no gene assigned. Imported from aragem model, gpr from Uniprot
- Adenosine 5-triphosphate + GMP → Adenosine 5-diphosphate + 2 H+, proton + Guanosine diphosphate in the chloroplast. ATP:GMP phosphotransferase, no gene assigned. Imported from aragem model, gpr from Uniprot
- H2O, water + H+, proton + Inosine 5-Monophosphate + Nicotinamide adenine dinucleotide → Nicotinamide adenine dinucleotide - reduced + Xanthosine 5'-phosphate in the chloroplast. IMP:NAD+ oxidoreductase, no gene assigned. Evidence and GPR from Uniprot or BRENDA
- Nicotinamide adenine dinucleotide - reduced + Xanthosine 5'-phosphate → H2O, water + H+, proton + Inosine 5-Monophosphate + Nicotinamide adenine dinucleotide in the chloroplast. IMP:NAD+ oxidoreductase (reversible), no gene assigned. Evidence and GPR from Uniprot or BRENDA